# Proline Metabolism (SMP0382694)

Organism: Escherichia coli (strain K12)
Category: Metabolite Pathway / Metabolic
Propagated by homology from SMP0000815

## Summary
The creation of L-proline in E. coli starts with L-glutamic acid being phosphorylated through an ATP driven glutamate 5-kinase resulting in a L-glutamic acid 5-phosphate. This compound is then reduced through an NADPH driven gamma glutamyl phosphate reductase resulting in the release of a phosphate, an NADP and a L-glutamic gamma-semialdehyde. L-glutamic gamma-semialdehyde is dehydrated spontaneously, resulting in a release of water,hydrogen ion and 1-Pyrroline-5-carboxylic acid. The latter compound is reduced by an NADPH driven pyrroline-5-carboxylate reductase which is then reduced to L-proline. L-proline works as a repressor of the pyrroline-5-carboxylate reductase enzyme and glutamate 5-kinase. Three genetic loci, proA, proB and proC control the biosynthesis of L-proline in E. coli.The pathway begins with a reaction that is catalyzed by γ-glutamyl kinase, which is encoded by proB. Next, NADPH-dependent reduction of γ-glutamyl phosphate to glutamate-5-semialdehyde, occurs through catalyzation by glutamate-5-semialdehyde dehydrogenase, encoded by proA. Following this, both enzymes join together in a multimeric bi-functional enzyme complex called γ-glutamyl kinase-GP-reductase multienzyme complex. This formation is thought to protect the highly labile glutamyl phosphate from the antagonistic nucleophilic and aqueous environment found in the cell. Finally, NADPH-dependent pyrroline-5-carboxylate reductase encoded by proC catalyzes the reduction of pyrroline 5-carboxylate into L-proline. Proline is metabolized in E. coli by returning to the form of L-glutamate, which is then degraded to α-ketoglutarate,which serves as an intermediary of the TCA cycle. Interestingly enough, L-glutamate, the obligate intermediate of the proline degradation pathway, is not able to serve as an outright source of carbon and energy for E. coli, because the rate at which glutamate transport supplies exogenous glutamate is not adequate. The process by which proline is turned into L-glutamate starts with L-proline interacting with ubiquinone through a bifunctional protein putA resulting in an ubiquinol, a hydrogen ion and a 1-pyrroline-5-carboxylic acid. The latter compound is then hydrated spontaneously resulting in a L-glutamic gamma-semialdehyde. This compound is then processed by interacting with water through an NAD driven bifunctional protein putA resulting in a hydrogen ion, NADH and L-glutamic acid.